Pantothenate and CoA biosynthesis in an organism or community that the file does not name
Subsystem of bin44.mdl (vicru93/Community-scale-metabolic-modelling-in-AD), a genome-scale metabolic model of an organism or community that the file does not name. It holds 4 reactions.
The model file names no subsystems; reactions are grouped by the subsystem or pathway that their identifiers have in BiGG, VMH, KEGG or MetaCyc, so a group may be only a fragment of its pathway.

reaction | equation | compartment | EC | gene rule | PMID
pyruvate:pyruvate acetaldehydetransferase (decarboxylating) | 2 Pyruvate + H+ => ALCTT + CO2 | cytosol | 2.2.1.6 | - | -
2,3-Dihydroxy-3-methylbutanoate:NADP+ oxidoreductase (isomerizing) | NADPH + H+ + ALCTT => NADP + 2,3-Dihydroxy-isovalerate | cytosol | 1.1.1.86 | - | -
2,3-Dihydroxy-3-methylbutanoate hydro-lyase | 2,3-Dihydroxy-isovalerate => 3-Methyl-2-oxobutanoate + H2O | cytosol | 4.2.1.9 | - | -
CoA:apo-[acyl-carrier-protein] pantetheinephosphotransferase | CoA + apo-ACP => Adenosine 3-5-bisphosphate + ACP | cytosol | 2.7.8.7, 2.7.8.- | - | -